Cardiolipin Biosynthesis CL(8:0/10:0/12:0/19:0) (SMP0667059)

Organism: Rattus norvegicus
Category: Metabolite Pathway / Metabolic
Propagated by homology from SMP0226189

Description:
Cardiolipin (CL) is an important component of the inner mitochondrial membrane where it constitutes about 20% of the total lipid composition. It is essential for the optimal function of numerous enzymes that are involved in mitochondrial energy metabolism (Wikipedia). Cardiolipin biosynthesis occurs mainly in the mitochondria, but there also exists an alternative synthesis route for CDP-diacylglycerol that takes place in the endoplasmic reticulum. This second route may supplement this pathway. All membrane-localized enzymes are coloured dark green in the image. First, dihydroxyacetone phosphate (or glycerone phosphate) from glycolysis is used by the cytosolic enzyme glycerol-3-phosphate dehydrogenase [NAD(+)] to synthesize sn-glycerol 3-phosphate. Second, the mitochondrial outer membrane enzyme glycerol-3-phosphate acyltransferase esterifies an acyl-group to the sn-1 position of sn-glycerol 3-phosphate to form 1-acyl-sn-glycerol 3-phosphate (lysophosphatidic acid or LPA). Third, the enzyme 1-acyl-sn-glycerol-3-phosphate acyltransferase converts LPA into phosphatidic acid (PA or 1,2-diacyl-sn-glycerol 3-phosphate) by esterifying an acyl-group to the sn-2 position of the glycerol backbone. PA is then transferred to the inner mitochondrial membrane to continue cardiolipin synthesis. Fourth, magnesium-dependent phosphatidate cytidylyltransferase catalyzes the conversion of PA into CDP-diacylglycerol. Fifth, CDP-diacylglycerol--glycerol-3-phosphate 3-phosphatidyltransferase synthesizes phosphatidylglycerophosphate (PGP). Sixth, phosphatidylglycerophosphatase and protein-tyrosine phosphatase dephosphorylates PGP to form phosphatidylglycerol (PG). Last, cardiolipin synthase catalyzes the synthesis of cardiolipin by transferring a phosphatidyl group from a second CDP-diacylglycerol to PG. It requires a divalent metal cation cofactor.

References:
PMID 15057822, PMID 22673903, PMID 15489334, PMID 15632090